Glycerophospholipid metabolism in Enterococcus faecalis OG1X (part 1 of 2)
Subsystem of AGORA2 Enterococcus faecalis OG1X, a genome-scale metabolic model of Enterococcus faecalis OG1X, version 2.01. It holds 174 reactions and 58 genes.

reaction | equation | compartment | EC | gene rule | PMID
AIHPDCOATA: 14-methyl-hexa-decanoyl-ACP[acyl-carrier-protein] transferase | 14-methyl-hexa-decanoyl-ACP + Coenzyme A <-> acyl carrier protein + fa12coa,Anteiso-C17:0 CoA Anteisoheptadecanoyl-CoA | cytosol | 2.3.1.180 | OG1X_RS09055 or WP_002413622.1 | -
2MBCOATA: 2-methylbutanoyl-CoA[acyl-carrier-protein] transferase | 2-methylbutanoyl-CoA(4-) + acyl carrier protein <-> 2-methylbutanoyl-ACP,2-methylbutyryl-ACP + Coenzyme A | cytosol | 2.3.1.180 | WP_002413622.1 or OG1X_RS09055 | -
AIPDCOATA: 12-methyl-tetra-decanoyl-ACP[acyl-carrier-protein] transferase | 12-methyl-tetra-decanoyl-ACP + Coenzyme A <-> acyl carrier protein + fa4coa,Anteiso-C15:0 CoA Anteisopentadecanoyl-CoA | cytosol | 2.3.1.180 | OG1X_RS09055 or WP_002413622.1 | -
IBCOATA: 2-methylpropionyl-CoA[acyl-carrier-protein] transferase | acyl carrier protein + isobutyryl-CoA(4-) <-> 2-methylpropionyl-ACP,isobutyryl-ACP + Coenzyme A | cytosol | 2.3.1.180 | OG1X_RS09055 or WP_002413622.1 | -
IHDCOATA: 14-methyl-pentadecanoyl-ACP[acyl-carrier-protein] transferase | 14-methyl-pentadecanoyl-ACP + Coenzyme A <-> acyl carrier protein + fa6coa,Iso-C16:0 CoA Isohexadecanoyl-CoA | cytosol | 2.3.1.180 | OG1X_RS09055 or WP_002413622.1 | -
IHPDCOATA: 15-methyl-hexa-decanoyl-ACP[acyl-carrier-protein] transferase | 15-methyl-hexa-decanoyl-ACP + Coenzyme A <-> acyl carrier protein + fa11coa, Iso-C17:0 CoA Isoheptadecanoyl-CoA | cytosol | 2.3.1.180 | WP_002413622.1 or OG1X_RS09055 | -
IPDCOATA: 13-methyl-tetra-decanoyl-ACP[acyl-carrier-protein] transferase | 13-methyl-tetra-decanoyl-ACP + Coenzyme A <-> acyl carrier protein + fa3coa,Iso-C15:0 CoA Isopentadecanoyl-CoA | cytosol | 2.3.1.180 | WP_002413622.1 or OG1X_RS09055 | -
ITDCOATA: 12-methyl-tridecanoyl-ACP[acyl-carrier-protein] transferase | 12-methyl-tridecanoyl-ACP + Coenzyme A <-> acyl carrier protein + fa1coa,Iso-C14:0 CoA Isotetradecanoyl-CoA | cytosol | 2.3.1.180 | OG1X_RS09055 or WP_002413622.1 | -
IVCOATA: 3-methylbutanoyl-CoA[acyl-carrier-protein] transferase | acyl carrier protein + Isovaleryl-CoA <-> 3-methylbutanoyl-ACP,isovaleryl-ACP + Coenzyme A | cytosol | 2.3.1.180 | WP_002413622.1 or OG1X_RS09055 | -
PMTCOATA: hexadecanoyl-ACP[acyl-carrier-protein] transferase | Coenzyme A + Palmitoyl-ACP (n-C16:0ACP) <-> acyl carrier protein + Palmitoyl-CoA (n-C16:0CoA) | cytosol | 2.3.1.180 | WP_002413622.1 or OG1X_RS09055 | -
STCOATA: stearyl-ACP[acyl-carrier-protein] transferase | Coenzyme A + Octadecanoyl-ACP (n-C18:0ACP) <-> acyl carrier protein + Stearoyl-CoA (n-C18:0CoA) | cytosol | 2.3.1.180 | WP_002413622.1 or OG1X_RS09055 | -
TDCOATA: tetradecanoyl-ACP[acyl-carrier-protein] transferase | Coenzyme A + Myristoyl-ACP (n-C14:0ACP) <-> acyl carrier protein + Tetradecanoyl-CoA (n-C14:0CoA) | cytosol | 2.3.1.180 | WP_002413622.1 or OG1X_RS09055 | -
ACOAAGPAT140: myristoyl-1-acylglycerol-3-phosphate O-acyltransferase | 1-tetradecanoyl-sn-glycerol 3-phosphate + Tetradecanoyl-CoA (n-C14:0CoA) -> Coenzyme A + 1,2-ditetradecanoyl-sn-glycerol 3-phosphate | cytosol | 2.3.1.51 | WP_002356461.1 or OG1X_RS15005 | -
DASYN140: CDP-diacylglycerol synthetase (n-C14:0) | CTP + proton + 1,2-ditetradecanoyl-sn-glycerol 3-phosphate -> CDP-1,2-ditetradecanoylglycerol + Diphosphate | cytosol | 2.7.7.41 | OG1X_RS05950 or WP_002359680.1 | -
PGSA140: Phosphatidylglycerol synthase (n-C14:0) | CDP-1,2-ditetradecanoylglycerol + Glycerol 3-phosphate -> CMP + proton + Phosphatidylglycerophosphate (ditetradecanoyl, n-C14:0) | cytosol | 2.7.8.5 | OG1X_RS11180 or WP_002365382.1 | -
PGPP140: phosphatidylglycerol phosphate phosphatase (n-C14:0) | Water + Phosphatidylglycerophosphate (ditetradecanoyl, n-C14:0) -> Phosphatidylglycerol (ditetradecanoyl, n-C14:0) + hydrogenphosphate | cytosol | 3.1.3.27 | WP_010710809.1 | -
CLPNS140: myristoyl-cardiolipin synthase | 2 Phosphatidylglycerol (ditetradecanoyl, n-C14:0) <-> cardiolipin (tetratetradecanoyl, n-C14:0) + Glycerol | cytosol | 2.7.8.- | OG1X_RS06805 or OG1X_RS13390 | -
CLPNS160: palmitoyl-cardiolipin synthase | 2 Phosphatidylglycerol (dihexadecanoyl, n-C16:0) <-> cardiolipin (tetrahexadecanoyl, n-C16:0) + Glycerol | cytosol | 2.7.8.- | OG1X_RS13390 or OG1X_RS06805 | -
CLPNS180: stearoyl-cardiolipin synthase | 2 Phosphatidylglycerol (dioctadecanoyl, n-C18:0) <-> cardiolipin (tetraoctadecanoyl, n-C18:0) + Glycerol | cytosol | 2.7.8.- | OG1X_RS13390 or OG1X_RS06805 | -
CLPNSAI15: anteisopentadecanoyl-cardiolipin synthase | 2 Phosphatidylglycerol (12-methyl-tetradecanoyl, anteiso-C15) <-> cardiolipin (12-methyl-tetradecanoyl, anteiso-C15) + Glycerol | cytosol | 2.7.8.- | OG1X_RS06805 or OG1X_RS13390 | -
CLPNSAI17: anteisoheptadecanoyl-cardiolipin synthase | 2 Phosphatidylglycerol (14-methyl-hexadecanoyl, anteiso-C17) <-> cardiolipin (14-methyl-hexadecanoyl, anteiso-C17) + Glycerol | cytosol | 2.7.8.- | OG1X_RS13390 or OG1X_RS06805 | -
CLPNSI14: isotetradecanoyl-cardiolipin synthase | 2 Phosphatidylglycerol (12-methyltridecanoyl, iso-C14) <-> cardiolipin (12-methyl-tridecanoyl, iso-C14) + Glycerol | cytosol | 2.7.8.- | OG1X_RS13390 or OG1X_RS06805 | -
CLPNSI15: isopentadecanoyl-cardiolipin synthase | 2 Phosphatidylglycerol (13-methyltetradecanoyl, iso-C15) <-> cardiolipin (13-methyl-tetradecanoyl, iso-C15) + Glycerol | cytosol | 2.7.8.- | OG1X_RS06805 or OG1X_RS13390 | -
CLPNSI16: isohexadecanoyl-cardiolipin synthase | 2 Phosphatidylglycerol (14-methylpentadecanoyl, iso-C16) <-> cardiolipin (14-methyl-pentadecanoyl, iso-C16) + Glycerol | cytosol | 2.7.8.- | OG1X_RS13390 or OG1X_RS06805 | -
CLPNSI17: isoheptadecanoyl-cardiolipin synthase | 2 Phosphatidylglycerol (15-methyl-hexadecanoyl, iso-C17) <-> cardiolipin (15-methyl-hexadecanoyl, iso-C17) + Glycerol | cytosol | 2.7.8.- | OG1X_RS13390 or OG1X_RS06805 | -
CLS: cardiolipin synthase | 2 Phosphatidylglycerol <-> cardiolipin + Glycerol | cytosol | - | WP_002385799.1 or WP_002356916.1 | -
GLYCDx: Glycerol dehydrogenase | Glycerol + Nicotinamide adenine dinucleotide -> glycerone + proton + Nicotinamide adenine dinucleotide - reduced | cytosol | 1.1.1.6 | (OG1X_RS07975 or WP_002363858.1 or OG1X_RS11155 or WP_002358821.1 or OG1X_RS11890) or (OG1X_RS11890 or WP_002358821.1 or WP_002363858.1 or OG1X_RS11155 or OG1X_RS07975) | -
GLYK: Glycerol Kinase | ATP + Glycerol -> ADP + Glycerol 3-phosphate + proton | cytosol | 2.7.1.30 | WP_002357138.1 or OG1X_RS13985 | -
G3PAT120: glycerol-3-phosphate acyltransferase (C12:0) | Dodecanoyl-ACP (n-C12:0ACP) + Glycerol 3-phosphate -> 1-acyl-sn-glycerol 3-phosphate(2-) + acyl carrier protein | cytosol | 2.3.1.15 | WP_002360243.1 or (OG1X_RS13235 and OG1X_RS11000) | -
AGPAT120: 1-tetradecanoyl-sn-glycerol 3-phosphate O-acyltransferase (n-C12:0) | 1-acyl-sn-glycerol 3-phosphate(2-) + Dodecanoyl-ACP (n-C12:0ACP) -> acyl carrier protein + 1,2-didodecanoyl-sn-glycerol 3-phosphate | cytosol | 2.3.1.51 | OG1X_RS15005 or WP_002356461.1 | -
DASYN120: CDP-diacylglycerol synthetase (n-C12:0) | CTP + proton + 1,2-didodecanoyl-sn-glycerol 3-phosphate -> CDP-1,2-didodecanoylglycerol + Diphosphate | cytosol | 2.7.7.41 | WP_002359680.1 or OG1X_RS05950 | -
PGSA120: Phosphatidylglycerol synthase (n-C12:0) | CDP-1,2-didodecanoylglycerol + Glycerol 3-phosphate -> CMP + proton + Phosphatidylglycerophosphate (didodecanoyl, n-C12:0) | cytosol | 2.7.8.5 | WP_002365382.1 or OG1X_RS11180 | -
PGPP120: phosphatidylglycerol phosphate phosphatase (n-C14:0) | Water + Phosphatidylglycerophosphate (didodecanoyl, n-C12:0) -> Phosphatidylglycerol (didodecanoyl, n-C12:0) + hydrogenphosphate | cytosol | 3.1.3.27 | WP_010710809.1 | -
LPLIPAL1A120: Lysophospholipase L1 (2-acylglycerophosphotidate, n-C12:0) | 1-acyl-sn-glycerol 3-phosphate(2-) + Water -> laurate + Glycerol 3-phosphate + proton | cytosol | 3.1.1.5 | OG1X_RS15330 | -
G3PAT140: glycerol-3-phosphate acyltransferase (C14:0) | Glycerol 3-phosphate + Myristoyl-ACP (n-C14:0ACP) -> 1-tetradecanoyl-sn-glycerol 3-phosphate + acyl carrier protein | cytosol | 2.3.1.15 | WP_002360243.1 or (OG1X_RS11000 and OG1X_RS13235) | -
AGPAT140: 1-tetradecanoyl-sn-glycerol 3-phosphate O-acyltransferase (n-C14:0) | 1-tetradecanoyl-sn-glycerol 3-phosphate + Myristoyl-ACP (n-C14:0ACP) -> acyl carrier protein + 1,2-ditetradecanoyl-sn-glycerol 3-phosphate | cytosol | 2.3.1.51 | WP_002356461.1 or OG1X_RS15005 | -
LPLIPAL1A140: Lysophospholipase L1 (2-acylglycerophosphotidate, n-C14:0) | 1-tetradecanoyl-sn-glycerol 3-phosphate + Water -> Glycerol 3-phosphate + proton + tetradecanoate (n-C14:0) | cytosol | 3.1.1.5 | OG1X_RS15330 | -
G3PAT141: glycerol-3-phosphate acyltransferase (C14:1) | Glycerol 3-phosphate + cis-tetradec-7-enoyl-[acyl-carrier protein] (n-C14:1) -> 1-tetradec-7-enoyl-sn-glycerol 3-phosphate + acyl carrier protein | cytosol | 2.3.1.15 | WP_002360243.1 or (OG1X_RS11000 and OG1X_RS13235) | -
AGPAT141: 1-tetradec-7-enoyl-sn-glycerol 3-phosphate O-acyltransferase (n-C14:1) | 1-tetradec-7-enoyl-sn-glycerol 3-phosphate + cis-tetradec-7-enoyl-[acyl-carrier protein] (n-C14:1) -> acyl carrier protein + 1,2-ditetradec-7-enoyl-sn-glycerol 3-phosphate | cytosol | 2.3.1.51 | OG1X_RS15005 or WP_002356461.1 | -
DASYN141: CDP-diacylglycerol synthetase (n-C14:1) | CTP + proton + 1,2-ditetradec-7-enoyl-sn-glycerol 3-phosphate -> CDP-1,2-ditetradec-7-enoylglycerol + Diphosphate | cytosol | 2.7.7.41 | WP_002359680.1 or OG1X_RS05950 | -
PGSA141: Phosphatidylglycerol synthase (n-C14:1) | CDP-1,2-ditetradec-7-enoylglycerol + Glycerol 3-phosphate -> CMP + proton + Phosphatidylglycerophosphate (ditetradec-7-enoyl, n-C14:1) | cytosol | 2.7.8.5 | WP_002365382.1 or OG1X_RS11180 | -
PGPP141: phosphatidylglycerol phosphate phosphatase (n-C14:1) | Water + Phosphatidylglycerophosphate (ditetradec-7-enoyl, n-C14:1) -> Phosphatidylglycerol (ditetradec-7-enoyl, n-C14:1) + hydrogenphosphate | cytosol | 3.1.3.27 | WP_010710809.1 | -
LPLIPAL1A141: Lysophospholipase L1 (2-acylglycerophosphotidate, n-C14:1) | 1-tetradec-7-enoyl-sn-glycerol 3-phosphate + Water -> Glycerol 3-phosphate + proton + tetradecenoate (n-C14:1) | cytosol | 3.1.1.5 | OG1X_RS15330 | -
G3PAT160: glycerol-3-phosphate acyltransferase (C16:0) | Glycerol 3-phosphate + Palmitoyl-ACP (n-C16:0ACP) -> 1-hexadecanoyl-sn-glycerol 3-phosphate + acyl carrier protein | cytosol | 2.3.1.15 | WP_002360243.1 or (OG1X_RS11000 and OG1X_RS13235) | -
ACOAAGPAT160: palmitoyl-1-acylglycerol-3-phosphate O-acyltransferase | 1-hexadecanoyl-sn-glycerol 3-phosphate + Palmitoyl-CoA (n-C16:0CoA) -> Coenzyme A + 1,2-dihexadecanoyl-sn-glycerol 3-phosphate | cytosol | 2.3.1.51 | WP_002356461.1 or OG1X_RS15005 | -
DASYN160: CDP-diacylglycerol synthetase (n-C16:0) | CTP + proton + 1,2-dihexadecanoyl-sn-glycerol 3-phosphate -> CDP-1,2-dihexadecanoylglycerol + Diphosphate | cytosol | 2.7.7.41 | WP_002359680.1 or OG1X_RS05950 | -
PGSA160: Phosphatidylglycerol synthase (n-C16:0) | CDP-1,2-dihexadecanoylglycerol + Glycerol 3-phosphate -> CMP + proton + Phosphatidylglycerophosphate (dihexadecanoyl, n-C16:0) | cytosol | 2.7.8.5 | WP_002365382.1 or OG1X_RS11180 | -
PGPP160: phosphatidylglycerol phosphate phosphatase (n-C16:0) | Water + Phosphatidylglycerophosphate (dihexadecanoyl, n-C16:0) -> Phosphatidylglycerol (dihexadecanoyl, n-C16:0) + hydrogenphosphate | cytosol | 3.1.3.27 | WP_010710809.1 | -
AGPAT160: 1-hexadecanoyl-sn-glycerol 3-phosphate O-acyltransferase (n-C16:0) | 1-hexadecanoyl-sn-glycerol 3-phosphate + Palmitoyl-ACP (n-C16:0ACP) -> acyl carrier protein + 1,2-dihexadecanoyl-sn-glycerol 3-phosphate | cytosol | 2.3.1.51 | WP_002356461.1 or OG1X_RS15005 | -
LPLIPAL1A160: Lysophospholipase L1 (2-acylglycerophosphotidate, n-C16:0) | 1-hexadecanoyl-sn-glycerol 3-phosphate + Water -> Glycerol 3-phosphate + proton + Hexadecanoate (n-C16:0) | cytosol | 3.1.1.5 | OG1X_RS15330 | -
G3PAT161: glycerol-3-phosphate acyltransferase (C16:1) | Glycerol 3-phosphate + cis-hexadec-9-enoyl-[acyl-carrier protein] (n-C16:1) -> 1-hexadec-9-enoyl-sn-glycerol 3-phosphate + acyl carrier protein | cytosol | 2.3.1.15 | WP_002360243.1 or (OG1X_RS13235 and OG1X_RS11000) | -
AGPAT161: 1-hexadec-7-enoyl-sn-glycerol 3-phosphate O-acyltransferase (n-C16:1) | 1-hexadec-9-enoyl-sn-glycerol 3-phosphate + cis-hexadec-9-enoyl-[acyl-carrier protein] (n-C16:1) -> acyl carrier protein + 1,2-dihexadec-9-enoyl-sn-glycerol 3-phosphate | cytosol | 2.3.1.51 | WP_002356461.1 or OG1X_RS15005 | -
DASYN161: CDP-diacylglycerol synthetase (n-C16:1) | CTP + proton + 1,2-dihexadec-9-enoyl-sn-glycerol 3-phosphate -> CDP-1,2-dihexadec-9-enoylglycerol + Diphosphate | cytosol | 2.7.7.41 | WP_002359680.1 or OG1X_RS05950 | -
PGSA161: Phosphatidylglycerol synthase (n-C16:1) | CDP-1,2-dihexadec-9-enoylglycerol + Glycerol 3-phosphate -> CMP + proton + Phosphatidylglycerophosphate (dihexadec-9-enoyl, n-C16:1) | cytosol | 2.7.8.5 | OG1X_RS11180 or WP_002365382.1 | -
PGPP161: phosphatidylglycerol phosphate phosphatase (n-C16:1) | Water + Phosphatidylglycerophosphate (dihexadec-9-enoyl, n-C16:1) -> Phosphatidylglycerol (dihexadec-9-enoyl, n-C16:1) + hydrogenphosphate | cytosol | 3.1.3.27 | WP_010710809.1 | -
LPLIPAL1A161: Lysophospholipase L1 (2-acylglycerophosphotidate, n-C16:1) | 1-hexadec-9-enoyl-sn-glycerol 3-phosphate + Water -> Glycerol 3-phosphate + proton + Hexadecenoate (n-C16:1) | cytosol | 3.1.1.5 | OG1X_RS15330 | -
G3PAT180: glycerol-3-phosphate acyltransferase (C18:0) | Glycerol 3-phosphate + Octadecanoyl-ACP (n-C18:0ACP) -> 1-octadecanoyl-sn-glycerol 3-phosphate + acyl carrier protein | cytosol | 2.3.1.15 | WP_002360243.1 or (OG1X_RS11000 and OG1X_RS13235) | -
ACOAAGPAT180: stearoyl-1-acylglycerol-3-phosphate O-acyltransferase | 1-octadecanoyl-sn-glycerol 3-phosphate + Stearoyl-CoA (n-C18:0CoA) -> Coenzyme A + 1,2-dioctadecanoyl-sn-glycerol 3-phosphate | cytosol | 2.3.1.51 | OG1X_RS15005 or WP_002356461.1 | -
DASYN180: CDP-diacylglycerol synthetase (n-C18:0) | CTP + proton + 1,2-dioctadecanoyl-sn-glycerol 3-phosphate -> CDP-1,2-dioctadecanoylglycerol + Diphosphate | cytosol | 2.7.7.41 | WP_002359680.1 or OG1X_RS05950 | -
PGSA180: Phosphatidylglycerol synthase (n-C18:0) | CDP-1,2-dioctadecanoylglycerol + Glycerol 3-phosphate -> CMP + proton + Phosphatidylglycerophosphate (dioctadecanoyl, n-C18:0) | cytosol | 2.7.8.5 | OG1X_RS11180 or WP_002365382.1 | -
PGPP180: phosphatidylglycerol phosphate phosphatase (n-C18:0) | Water + Phosphatidylglycerophosphate (dioctadecanoyl, n-C18:0) -> Phosphatidylglycerol (dioctadecanoyl, n-C18:0) + hydrogenphosphate | cytosol | 3.1.3.27 | WP_010710809.1 | -
PSSA180: Phosphatidylserine syntase (n-C18:0) | CDP-1,2-dioctadecanoylglycerol + L-serine -> CMP + proton + phosphatidylserine (dioctadecanoyl, n-C18:0) | cytosol | 2.7.8.8 | - | -
PSD180: Phosphatidylserine decarboxylase (n-C18:0) | proton + phosphatidylserine (dioctadecanoyl, n-C18:0) -> Carbon dioxide + phosphatidylethanolamine (dioctadecanoyl, n-C18:0) | cytosol | 4.1.1.65 | - | -
PAPA180: Phosphatidate phosphatase (n-C18:0) | Water + 1,2-dioctadecanoyl-sn-glycerol 3-phosphate -> 1,2-Diacyl-sn-glycerol (dioctadecanoyl, n-C18:0) + hydrogenphosphate | cytosol | 3.1.3.4 | - | -
DAGK180: diacylglycerol kinase (n-C18:0) | 1,2-Diacyl-sn-glycerol (dioctadecanoyl, n-C18:0) + ATP -> ADP + proton + 1,2-dioctadecanoyl-sn-glycerol 3-phosphate | cytosol | 2.7.1.107 | WP_002387466.1 or WP_002355572.1 or WP_002356498.1 or WP_002356519.1 or OG1X_RS09845 | -
AGPAT180: 1-octadecanoyl-sn-glycerol 3-phosphate O-acyltransferase (n-C18:0) | 1-octadecanoyl-sn-glycerol 3-phosphate + Octadecanoyl-ACP (n-C18:0ACP) -> acyl carrier protein + 1,2-dioctadecanoyl-sn-glycerol 3-phosphate | cytosol | 2.3.1.51 | OG1X_RS15005 or WP_002356461.1 | -
LPLIPAL1A180: Lysophospholipase L1 (2-acylglycerophosphotidate, n-C18:0) | 1-octadecanoyl-sn-glycerol 3-phosphate + Water -> Glycerol 3-phosphate + proton + octadecanoate (n-C18:0) | cytosol | 3.1.1.5 | OG1X_RS15330 | -
G3PAT181: glycerol-3-phosphate acyltransferase (C18:1) | Glycerol 3-phosphate + cis-octadec-11-enoyl-[acyl-carrier protein] (n-C18:1) -> 1-octadec-11-enoyl-sn-glycerol 3-phosphate + acyl carrier protein | cytosol | 2.3.1.15 | WP_002360243.1 or (OG1X_RS13235 and OG1X_RS11000) | -
AGPAT181: 1-octadec-7-enoyl-sn-glycerol 3-phosphate O-acyltransferase (n-C18:1) | 1-octadec-11-enoyl-sn-glycerol 3-phosphate + cis-octadec-11-enoyl-[acyl-carrier protein] (n-C18:1) -> acyl carrier protein + 1,2-dioctadec-11-enoyl-sn-glycerol 3-phosphate | cytosol | 2.3.1.51 | OG1X_RS15005 or WP_002356461.1 | -
DASYN181: CDP-diacylglycerol synthetase (n-C18:1) | CTP + proton + 1,2-dioctadec-11-enoyl-sn-glycerol 3-phosphate -> CDP-1,2-dioctadec-11-enoylglycerol + Diphosphate | cytosol | 2.7.7.41 | OG1X_RS05950 or WP_002359680.1 | -
PGSA181: Phosphatidylglycerol synthase (n-C18:1) | CDP-1,2-dioctadec-11-enoylglycerol + Glycerol 3-phosphate -> CMP + proton + Phosphatidylglycerophosphate (dioctadec-11-enoyl, n-C18:1) | cytosol | 2.7.8.5 | OG1X_RS11180 or WP_002365382.1 | -
PGPP181: phosphatidylglycerol phosphate phosphatase (n-C18:1) | Water + Phosphatidylglycerophosphate (dioctadec-11-enoyl, n-C18:1) -> Phosphatidylglycerol (dioctadec-11-enoyl, n-C18:1) + hydrogenphosphate | cytosol | 3.1.3.27 | WP_010710809.1 | -
LPLIPAL1A181: Lysophospholipase L1 (2-acylglycerophosphotidate, n-C18:1) | 1-octadec-11-enoyl-sn-glycerol 3-phosphate + Water -> Glycerol 3-phosphate + proton + octadecenoate (n-C18:1) | cytosol | 3.1.1.5 | OG1X_RS15330 | -
G3PATAI15: anteisopentadecanoyl-glycerol-3-phosphate O-acyltransferase | fa4coa,Anteiso-C15:0 CoA Anteisopentadecanoyl-CoA + Glycerol 3-phosphate + proton -> 1-anteisopentadecanoyl-sn-glycerol 3-phosphate (12-methyl-tetradecanoyl, anteiso-C15) + Coenzyme A | cytosol | 2.3.1.15 | WP_002360243.1 or (OG1X_RS13235 and OG1X_RS11000) | -
ACOAAGPATAI15: anteisopentadecanoyl-1-acylglycerol-3-phosphate O-acyltransferase | 1-anteisopentadecanoyl-sn-glycerol 3-phosphate (12-methyl-tetradecanoyl, anteiso-C15) + fa4coa,Anteiso-C15:0 CoA Anteisopentadecanoyl-CoA -> Coenzyme A + proton + 1,2-dianteisopentadecanoyl-sn-glycerol 3-phosphate (12-methyl-tetradecanoyl, anteiso-C15) | cytosol | 2.3.1.51 | OG1X_RS15005 or WP_002356461.1 | -
DASYNAI15: anteisopentadecanoyl-phosphatidate cytidylyltransferase | CTP + proton + 1,2-dianteisopentadecanoyl-sn-glycerol 3-phosphate (12-methyl-tetradecanoyl, anteiso-C15) -> CDP-1,2-dianteisopentadecanoylglycerol (12-methyl-tetradecanoyl, anteiso-C15) + Diphosphate | cytosol | 2.7.7.41 | OG1X_RS05950 or WP_002359680.1 | -
PGSAAI15: anteisopentadecanoyl-CDPdiacylglycerolsn-glycerol-3-phosphate 3-phosphatidyltransferase | CDP-1,2-dianteisopentadecanoylglycerol (12-methyl-tetradecanoyl, anteiso-C15) + Glycerol 3-phosphate -> CMP + proton + Phosphatidylglycerophosphate (12-methyl-tetradecanoyl, anteiso-C15) | cytosol | 2.7.8.5 | OG1X_RS11180 or WP_002365382.1 | -
PGPPAI15: anteisopentadecanoyl-Phosphatidylglycerophosphate phosphohydrolase | Water + Phosphatidylglycerophosphate (12-methyl-tetradecanoyl, anteiso-C15) -> Phosphatidylglycerol (12-methyl-tetradecanoyl, anteiso-C15) + hydrogenphosphate | cytosol | 3.1.3.27 | WP_010710809.1 | -
G3PATAI17: anteisoheptadecanoyl-glycerol-3-phosphate O-acyltransferase | fa12coa,Anteiso-C17:0 CoA Anteisoheptadecanoyl-CoA + Glycerol 3-phosphate -> 1-anteisoheptadecanoyl-sn-glycerol 3-phosphate (14-methyl-hexadecanoyl, anteiso-C17) + Coenzyme A | cytosol | 2.3.1.15 | WP_002360243.1 or (OG1X_RS11000 and OG1X_RS13235) | -
ACOAAGPATAI17: anteisoheptadecanoyl-1-acylglycerol-3-phosphate O-acyltransferase | 1-anteisoheptadecanoyl-sn-glycerol 3-phosphate (14-methyl-hexadecanoyl, anteiso-C17) + fa12coa,Anteiso-C17:0 CoA Anteisoheptadecanoyl-CoA -> Coenzyme A + 1,2-dianteisoheptadecanoyl-sn-glycerol 3-phosphate (14-methyl-hexadecanoyl, anteiso-C17) | cytosol | 2.3.1.51 | WP_002356461.1 or OG1X_RS15005 | -
DASYNAI17: anteisoheptadecanoyl-phosphatidate cytidylyltransferase | CTP + proton + 1,2-dianteisoheptadecanoyl-sn-glycerol 3-phosphate (14-methyl-hexadecanoyl, anteiso-C17) -> CDP-1,2-dianteisoheptadecanoylglycerol (14-methyl-hexadecanoyl, anteiso-C17) + Diphosphate | cytosol | 2.7.7.41 | WP_002359680.1 or OG1X_RS05950 | -
PGSAAI17: anteisoheptadecanoyl-CDPdiacylglycerolsn-glycerol-3-phosphate 3-phosphatidyltransferase | CDP-1,2-dianteisoheptadecanoylglycerol (14-methyl-hexadecanoyl, anteiso-C17) + Glycerol 3-phosphate -> CMP + proton + Phosphatidylglycerophosphate (14-methyl-hexadecanoyl, anteiso-C17) | cytosol | 2.7.8.5 | OG1X_RS11180 or WP_002365382.1 | -
PGPPAI17: anteisoheptadecanoyl-Phosphatidylglycerophosphate phosphohydrolase | Water + Phosphatidylglycerophosphate (14-methyl-hexadecanoyl, anteiso-C17) -> Phosphatidylglycerol (14-methyl-hexadecanoyl, anteiso-C17) + hydrogenphosphate | cytosol | 3.1.3.27 | WP_010710809.1 | -
PSSAAI17: anteisoheptadecanoyl-CDPdiacylglycerol-serine O-phosphatidyltransferase | CDP-1,2-dianteisoheptadecanoylglycerol (14-methyl-hexadecanoyl, anteiso-C17) + L-serine -> CMP + proton + Phosphatidylserine (14-methyl-hexadecanoyl, anteiso-C17) | cytosol | 2.7.8.8 | - | -
PSDAI17: anteisoheptadecanoyl-phosphatidylserine decarboxylase | proton + Phosphatidylserine (14-methyl-hexadecanoyl, anteiso-C17) -> Carbon dioxide + Phosphatidylethanolamine (14-methyl-hexadecanoyl, anteiso-C17) | cytosol | 4.1.1.65 | - | -
PAAI17P: anteisoheptadecanoyl-phosphatidic acid phosphatase | Water + 1,2-dianteisoheptadecanoyl-sn-glycerol 3-phosphate (14-methyl-hexadecanoyl, anteiso-C17) -> 1,2-Dianteisoheptadecanoyl-sn-glycerol + hydrogenphosphate | cytosol | 3.1.3.4 | - | -
AIHDUDPMG: anteisoheptadecanoyl-UDP-glucosyltransferase (monoglucosyl) | 1,2-Dianteisoheptadecanoyl-sn-glycerol + UDPglucose <-> proton + Monoglucosyl-1,2 dianteisoheptadecanoylglycerol + UDP | cytosol | - | - | -
AIHDUPDG: anteisoheptadecanoyl-UDP-glucosyltransferase (diglucosyl) | Monoglucosyl-1,2 dianteisoheptadecanoylglycerol + UDPglucose <-> Diglucosyl-1,2 dianteisoheptadecanoylglycerol + proton + UDP | cytosol | - | - | -
IAHDGK: anteisoheptadecanoyl-Diacylglycerol kinase | 1,2-Dianteisoheptadecanoyl-sn-glycerol + ATP -> ADP + proton + 1,2-dianteisoheptadecanoyl-sn-glycerol 3-phosphate (14-methyl-hexadecanoyl, anteiso-C17) | cytosol | 2.7.1.107 | WP_002387466.1 or WP_002355572.1 or WP_002356498.1 or WP_002356519.1 or OG1X_RS09845 | -